Organism: Rattus norvegicus
Category: Metabolic

Summary:
A triglyceride (TG, triacylglycerol, TAG, or triacylglyceride) is an ester derived from glycerol and three fatty acids. Triglycerides are the main constituents of body fat in humans and other animals, as well as vegetable fat. They are also present in the blood to enable the bidirectional transference of adipose fat and blood glucose from the liver, and are a major component of human skin oils (Wikipedia). De novo biosynthesis of triglycerides is also known as the phosphatidic acid pathway, and it is mainly associated with the liver and adipose tissue. All membrane-localized enzymes are coloured dark green in the image. First, dihydroxyacetone phosphate (or glycerone phosphate) from glycolysis is used by the cytosolic enzyme glycerol-3-phosphate dehydrogenase [NAD(+)] to synthesize sn-glycerol 3-phosphate. Second, the mitochondrial outer membrane enzyme glycerol-3-phosphate acyltransferase esterifies an acyl-group to the sn-1 position of sn-glycerol 3-phosphate to form 1-acyl-sn-glycerol 3-phosphate (lysophosphatidic acid or LPA). The next three steps are localized to the endoplasmic reticulum membrane. The enzyme 1-acyl-sn-glycerol-3-phosphate acyltransferase converts LPA into phosphatidic acid (1,2-diacyl-sn-glycerol 3-phosphate) by esterifying an acyl-group to the sn-2 position of the glycerol backbone. Next, magnesium-dependent phosphatidate phosphatase catalyzes the conversion of phosphatidic acid into diacylglycerol. Last, the enzyme diacylglycerol O-acyltransferase synthesizes triacylglycerol from diacylglycerol and a fatty acyl-CoA.

Steps:
1. NADH + Dihydroxyacetone phosphate + Hydrogen Ion => NAD + Glycerol 3-phosphate; enzyme: Glycerol-3-phosphate dehydrogenase [NAD(+)], cytoplasmic (Gpd1l)
2. Octanoyl-CoA + Glycerol 3-phosphate => Coenzyme A + LPA(8:0/0:0); enzyme: Glycerol-3-phosphate acyltransferase 2, mitochondrial (Gpat2)
3. Transport: LPA(8:0/0:0) [Mitochondrial Outer Membrane] => LPA(8:0/0:0) [Endoplasmic Reticulum Membrane]
4. LPA(8:0/0:0) + Isododecanoyl-CoA => Coenzyme A + PA(8:0/i-12:0); enzyme: 1-acylglycerol-3-phosphate O-acyltransferase 1
5. Water + PA(8:0/i-12:0) => DG(8:0/i-12:0/0:0) + Phosphate; enzyme: Lipin 2
6. Isooctadecanoyl-CoA + DG(8:0/i-12:0/0:0) => Coenzyme A + TG(8:0/i-12:0/i-18:0); enzyme: Diacylglycerol O-acyltransferase (Dgat1)

Linked pathways:
Glycolysis via Dihydroxyacetone phosphate

Proteins:
Glycerol-3-phosphate dehydrogenase [NAD(+)] (Gpd1l, D3ZAP9); Glycerol-3-phosphate acyltransferase 2, mitochondrial (Gpat2, D3ZI76); 1-acylglycerol-3-phosphate O-acyltransferase 1; Lipin 2; Diacylglycerol O-acyltransferase 1 (Dgat1, Q9ERM3)

Metabolites:
Coenzyme A; DG(8:0/i-12:0/0:0); Dihydroxyacetone phosphate; Glycerol 3-phosphate; Hydrogen Ion; Isododecanoyl-CoA; Isooctadecanoyl-CoA; LPA(8:0/0:0); NAD; NADH; Octanoyl-CoA; PA(8:0/i-12:0); Phosphate; TG(8:0/i-12:0/i-18:0); Water

Pathway: De Novo Triacylglycerol Biosynthesis TG(8:0/i-12:0/i-18:0) (SMP0106588, PW107629)